One subsystem of Gut microbiome atlas model msp_0521, a genome-scale metabolic model of [Ruminococcaceae] bacterium CIM:MAG 1403 (metagenomic species pangenome msp_0521): 8 reactions.
The model file names no subsystems; reactions are grouped by the subsystem or pathway that their identifiers have in BiGG, VMH, KEGG or MetaCyc, so a group may be only a fragment of its pathway.

- H2O + 5-Amino-6--5-phosphoribitylaminouracil => Phosphate + H+ + 4--1-D-Ribitylamino-5-aminouracil in the cytosol. pyrimidine phosphatase (EC 3.1.3.-), no gene assigned.
- 4--1-D-Ribitylamino-5-aminouracil + 3-4-dihydroxy-2-butanone4-phosphate <=> 2 H2O + Phosphate + H+ + 6-7-Dimethyl-8--1-D-ribityllumazine in the cytosol. 6,7-Dimethyl-8-(1-D-ribityl)lumazine:6,7-dimethyl-8-(1-D-ribityl) (EC 2.5.1.9), no gene assigned.
- 2 6-7-Dimethyl-8--1-D-ribityllumazine => Riboflavin + 4--1-D-Ribitylamino-5-aminouracil in the cytosol. 6,7-Dimethyl-8-(1-D-ribityl)lumazine:6,7-dimethyl-8-(1-D-ribityl) (EC 2.5.1.9), no gene assigned.
- ATP + Riboflavin => ADP + FMN in the cytosol. ATP:riboflavin 5'-phosphotransferase (EC 2.7.1.26), no gene assigned.
- AMP + FMN => H2O + FAD in the cytosol. FAD nucleotidohydrolase (EC 3.6.1.9, 3.6.1.18), no gene assigned.
- ATP + FMN => PPi + FAD in the cytosol. ATP:FMN adenylyltransferase (EC 2.7.7.2), no gene assigned.
- H2O + FMN => Phosphate + H+ + Riboflavin in the cytosol. Riboflavin-5-phosphate phosphohydrolase (acid optimum) (EC 3.1.3.2), no gene assigned.
- D-Ribulose5-phosphate => Formate + H+ + 3-4-dihydroxy-2-butanone4-phosphate in the cytosol. 3,4-Dihydroxy-2-butanone 4-phosphate synthase (EC 4.1.99.12), no gene assigned.

Subsystem: Riboflavin metabolism